Organism: Saccharomyces cerevisiae S288C
Source: YMDB

Reactions of these enzymes among the pathway's metabolites
1. PA(16:1(11Z)/20:1(13Z)) + Hydrogen Ion + Cytidine triphosphate => Pyrophosphate + CDP-DG(16:1(11Z)/20:1(13Z)); enzyme: Phosphatidate cytidylyltransferase (CDS1), Phosphatidate cytidylyltransferase, mitochondrial (TAM41)
2. CDP-DG(16:1(11Z)/20:1(13Z)) + Glycerol 3-phosphate => PGP(16:1(11Z)/20:1(13Z)) + Hydrogen Ion + Cytidine monophosphate; enzyme: CDP-diacylglycerol--glycerol-3-phosphate 3-phosphatidyltransferase (PGS1)
3. PGP(16:1(11Z)/20:1(13Z)) + Water => Phosphate + PG(16:1(11Z)/20:1(13Z)); enzyme: Phosphatidylglycerophosphatase GEP4, mitochondrial (GEP4)
4. PG(16:1(11Z)/20:1(13Z)) + CDP-DG(16:1(11Z)/20:1(11Z)) => Cytidine monophosphate + Hydrogen Ion + CL(16:1(11Z)/20:1(13Z)/16:1(11Z)/20:1(11Z)); enzyme: Cardiolipin synthase (CRD1)
5. CL(16:1(11Z)/20:1(13Z)/16:1(11Z)/20:1(11Z)) => 1-MLCL(0:0/16:0/16:0/16:0); enzyme: Cld1p (N1P9W4)
6. 2-MLCL(16:0/16:0/16:0/0:0) => CL(16:1(11Z)/20:1(13Z)/16:1(11Z)/20:1(11Z)); enzyme: Taz1p (N1NWI7)

Proteins
Probable 1-acyl-sn-glycerol-3-phosphate acyltransferase (SLC1, YDL052C, P33333); Glycerol-3-phosphate O-acyltransferase 1 (GPT1, YBL011W, P32784); Glycerol-3-phosphate O-acyltransferase 2 (GPT2, YKR067W, P36148); Lysophospholipid acyltransferase (ALE1, YOR175C, Q08548); CDP-diacylglycerol--glycerol-3-phosphate 3-phosphatidyltransferase (PGS1, YCL004W, P25578); Phosphatidate cytidylyltransferase (CDS1, YBR029C, P38221); Cardiolipin synthase (CRD1, YDL142C, Q07560); Lipase 5 (TGL5, YOR081C, Q12043); Lipase 4 (TGL4, YKR089C, P36165); Phosphatidylglycerophosphatase GEP4, mitochondrial (GEP4, YHR100C, P38812); Taz1p (N1NWI7); Cld1p (N1P9W4); Mitochondrial distribution and morphology protein 35 (MDM35, YKL053C-A, O60200); Mitochondrial distribution and morphology protein 10 (MDM10, YAL010C, P18409); Maintenance of mitochondrial morphology protein 1 (MMM1, YLL006W, P41800); Mitochondrial distribution and morphology protein 34 (MDM34, YGL219C, P53083); Phosphatidate cytidylyltransferase, mitochondrial (TAM41, YGR046W, P53230); Protein UPS1, mitochondrial (UPS1, YLR193C, Q05776); Lysophosphatidic acid:oleoyl-CoA acyltransferase 1 (LOA1, YPR139C, Q06508); Mitochondrial distribution and morphology protein 12 (MDM12, YOL009C, Q92328)

Metabolites
Coenzyme A; Glycerol 3-phosphate; Pyrophosphate; LPA(16:0/0:0); Cytidine triphosphate; Palmityl-CoA; Dihydroxyacetone phosphate; Cytidine monophosphate; NADPH; NADP; hexadec-2-enoyl-CoA; palmitoyl-CoA; hydron; water; phosphate; PA(16:0/16:1(9Z)); CL(16:1(11Z)/20:1(13Z)/16:1(11Z)/20:1(11Z)); 1-MLCL(0:0/16:0/16:0/16:0); 2-MLCL(16:0/16:0/16:0/0:0); CDP-DG(16:1(11Z)/20:1(11Z)); CDP-DG(16:1(11Z)/20:1(13Z)); PA(16:1(11Z)/20:1(13Z)); PGP(16:1(11Z)/20:1(13Z)); PG(16:1(11Z)/20:1(13Z)); Glycerone phosphate

Pathway: Cardiolipin Biosynthesis CL(16:1(11Z)/20:1(13Z)/16:1(11Z)/20:1(11Z)) (PW012782)